De Novo Triacylglycerol Biosynthesis TG(20:2(11Z,14Z)/22:0/24:1(15Z)) (SMP0091828, PW092849)

Organism: Rattus norvegicus
Category: Metabolic

Description:
A triglyceride (TG, triacylglycerol, TAG, or triacylglyceride) is an ester derived from glycerol and three fatty acids. Triglycerides are the main constituents of body fat in humans and other animals, as well as vegetable fat. They are also present in the blood to enable the bidirectional transference of adipose fat and blood glucose from the liver, and are a major component of human skin oils (Wikipedia). De novo biosynthesis of triglycerides is also known as the phosphatidic acid pathway, and it is mainly associated with the liver and adipose tissue. All membrane-localized enzymes are coloured dark green in the image. First, dihydroxyacetone phosphate (or glycerone phosphate) from glycolysis is used by the cytosolic enzyme glycerol-3-phosphate dehydrogenase [NAD(+)] to synthesize sn-glycerol 3-phosphate. Second, the mitochondrial outer membrane enzyme glycerol-3-phosphate acyltransferase esterifies an acyl-group to the sn-1 position of sn-glycerol 3-phosphate to form 1-acyl-sn-glycerol 3-phosphate (lysophosphatidic acid or LPA). The next three steps are localized to the endoplasmic reticulum membrane. The enzyme 1-acyl-sn-glycerol-3-phosphate acyltransferase converts LPA into phosphatidic acid (1,2-diacyl-sn-glycerol 3-phosphate) by esterifying an acyl-group to the sn-2 position of the glycerol backbone. Next, magnesium-dependent phosphatidate phosphatase catalyzes the conversion of phosphatidic acid into diacylglycerol. Last, the enzyme diacylglycerol O-acyltransferase synthesizes triacylglycerol from diacylglycerol and a fatty acyl-CoA.

Steps:
1. NADH + Dihydroxyacetone phosphate + Hydrogen Ion => NAD + Glycerol 3-phosphate; enzyme: Glycerol-3-phosphate dehydrogenase [NAD(+)], cytoplasmic (Gpd1l)
2. Eicosadienoyl-CoA + Glycerol 3-phosphate => Coenzyme A + LPA(20:2(11Z,14Z)/0:0); enzyme: Glycerol-3-phosphate acyltransferase 2, mitochondrial (Gpat2)
3. Transport: LPA(20:2(11Z,14Z)/0:0) [Mitochondrial Outer Membrane] => LPA(20:2(11Z,14Z)/0:0) [Endoplasmic Reticulum Membrane]
4. Docosanoyl-CoA + LPA(20:2(11Z,14Z)/0:0) => Coenzyme A + PA(20:2(11Z,14Z)/22:0); enzyme: 1-acylglycerol-3-phosphate O-acyltransferase 1
5. Water + PA(20:2(11Z,14Z)/22:0) => DG(20:2(11Z,14Z)/22:0/0:0) + Phosphate; enzyme: Lipin 2
6. Nervonoyl-CoA + DG(20:2(11Z,14Z)/22:0/0:0) => Coenzyme A + TG(20:2(11Z,14Z)/22:0/24:1(15Z)); enzyme: Diacylglycerol O-acyltransferase (Dgat1)

Linked pathways:
Glycolysis via Dihydroxyacetone phosphate

Proteins:
Glycerol-3-phosphate dehydrogenase [NAD(+)] (Gpd1l, D3ZAP9); Glycerol-3-phosphate acyltransferase 2, mitochondrial (Gpat2, D3ZI76); 1-acylglycerol-3-phosphate O-acyltransferase 1; Lipin 2; Diacylglycerol O-acyltransferase 1 (Dgat1, Q9ERM3)

Metabolites:
Coenzyme A; DG(20:2(11Z,14Z)/22:0/0:0); Dihydroxyacetone phosphate; Docosanoyl-CoA; Eicosadienoyl-CoA; Glycerol 3-phosphate; Hydrogen Ion; LPA(20:2(11Z,14Z)/0:0); NAD; NADH; Nervonoyl-CoA; PA(20:2(11Z,14Z)/22:0); Phosphate; TG(20:2(11Z,14Z)/22:0/24:1(15Z)); Water